One subsystem of KBase model GCF_000341355.1, a genome-scale metabolic model of Bartonella australis AUST/NH1: 91 reactions and 11 genes.
The model file names no subsystems; reactions are grouped by the subsystem or pathway that their identifiers have in BiGG, VMH, KEGG or MetaCyc, so a group may be only a fragment of its pathway.

reaction | equation | compartment | EC | gene rule | PMID
Lysophospholipase L1 (2-acylglycerophosphoethanolamine, n-C16:1) (periplasm) | H2O + 1-Acyl-sn-glycero-3-phosphoethanolamine hexadec-9-enoyl <=> H+ + Glycerophosphoethanolamine + hexadecenoate | cytosol | 3.1.1.5 | BANH1_RS03030 | -
Lysophospholipase L2 (2-acylglycerophosphoethanolamine, n-C12:0) | H2O + 2-Acyl-sn-glycero-3-phosphoethanolamine dodecanoyl <=> H+ + Glycerophosphoethanolamine + ddca | cytosol | 3.1.1.5 | BANH1_RS03030 | -
Lysophospholipase L1 (2-acylglycerophosphoethanolamine, n-C18:1) (periplasm) | H2O + L-2-Lysophosphatidylethanolamine <=> H+ + Glycerophosphoethanolamine + octadecenoate | cytosol | 3.1.1.5 | BANH1_RS03030 | -
Lysophospholipase L2 (2-acylglycerophosphoethanolamine, n-C16:0) | H2O + 2-Acyl-sn-glycero-3-phosphoethanolamine (n-C16:0) <=> H+ + Palmitate + Glycerophosphoethanolamine | cytosol | 3.1.1.5 | BANH1_RS03030 | -
Lysophospholipase L1 (2-acylglycerophosphotidate, n-C16:0) (periplasm) | H2O + 1-hexadecanoyl-sn-glycerol 3-phosphate <=> 2 H+ + Glycerol-3-phosphate + Palmitate | cytosol | 3.1.1.5 | BANH1_RS03030 | -
Lysophospholipase L2 (2-acylglycerophosphotidate, n-C12:0) | H2O + 2-dodecanoyl-sn-glycerol 3-phosphate <=> 2 H+ + Glycerol-3-phosphate + ddca | cytosol | 3.1.1.5 | BANH1_RS03030 | -
Lysophospholipase L1 (2-acylglycerophosphotidate, n-C12:0) (periplasm) | H2O + 1-dodecanoyl-sn-glycerol 3-phosphate <=> H+ + Glycerol-3-phosphate + ddca | cytosol | 3.1.1.5 | BANH1_RS03030 | -
Lysophospholipase L2 (2-acylglycerophosphotidate, n-C18:1) | H2O + 2-octadec-11-enoyl-sn-glycerol 3-phosphate <=> 2 H+ + Glycerol-3-phosphate + octadecenoate | cytosol | 3.1.1.5 | BANH1_RS03030 | -
Lysophospholipase L1 (2-acylglycerophosphotidate, n-C18:1) (periplasm) | H2O + 1-octadec-11-enoyl-sn-glycerol 3-phosphate <=> 2 H+ + Glycerol-3-phosphate + octadecenoate | cytosol | 3.1.1.5 | BANH1_RS03030 | -
sn-Glycerol-3-phosphate:NADP+ 2-oxidoreductase | NADP + Glycerol-3-phosphate <=> NADPH + H+ + Glycerone-phosphate | cytosol | 1.1.1.94 | BANH1_RS03220 | -
sn-Glycerol-3-phosphate:NAD+ 2-oxidoreductase | NAD + Glycerol-3-phosphate <=> NADH + H+ + Glycerone-phosphate | cytosol | 1.1.1.8, 1.1.1.94 | BANH1_RS03220 | -
sn-Glycerol-3-phosphate:(acceptor) 2-oxidoreductase | FAD + H+ + Glycerol-3-phosphate <=> Glycerone-phosphate + FADH2 | cytosol | 1.1.5.3, 1.1.99.5 | BANH1_RS03255 | -
glycerol-3-phosphate acyltransferase (C18:0) | H+ + Glycerol-3-phosphate + Octadecanoyl-ACP => ACP + 1-octadecanoyl-sn-glycerol 3-phosphate | cytosol | 2.3.1.15 | BANH1_RS03150 and BANH1_RS03300 | -
Lysophospholipase L1 (2-acylglycerophosphotidate, n-C18:0) (periplasm) | H2O + 1-octadecanoyl-sn-glycerol 3-phosphate <=> H+ + Glycerol-3-phosphate + ocdca | cytosol | 3.1.1.5 | BANH1_RS03030 | -
Phosphatidylglycerol synthase (n-C16:0) | Glycerol-3-phosphate + CDP-1,2-dihexadecanoylglycerol <=> CMP + Phosphatidylglycerophosphate dihexadecanoyl | cytosol | 2.7.8.5 | BANH1_RS02540 | -
Phosphatidylglycerol synthase (n-C18:1) | Glycerol-3-phosphate + CDP-1,2-dioctadec-11-enoylglycerol <=> CMP + Phosphatidylglycerophosphate dioctadec-11-enoyl | cytosol | 2.7.8.5 | BANH1_RS02540 | -
Lysophospholipase L2 (2-acylglycerophosphotidate, n-C18:0) | H2O + 2-octadecanoyl-sn-glycerol 3-phosphate <=> 2 H+ + Glycerol-3-phosphate + ocdca | cytosol | 3.1.1.5 | BANH1_RS03030 | -
Lysophospholipase L2 (2-acylglycerophosphotidate, n-C16:1) | H2O + 2-hexadec-9-enoyl-sn-glycerol 3-phosphate <=> 2 H+ + Glycerol-3-phosphate + hexadecenoate | cytosol | 3.1.1.5 | BANH1_RS03030 | -
glycerol-3-phosphate acyltransferase (C12:0) | Glycerol-3-phosphate + Dodecanoyl-ACP => ACP + 1-dodecanoyl-sn-glycerol 3-phosphate | cytosol | 2.3.1.15 | BANH1_RS03150 and BANH1_RS03300 | -
1-tetradecanoyl-sn-glycerol 3-phosphate O-acyltransferase (n-C12:0) | H+ + Dodecanoyl-ACP + 1-dodecanoyl-sn-glycerol 3-phosphate => ACP + 1,2-didodecanoyl-sn-glycerol 3-phosphate | cytosol | 2.3.1.51 | BANH1_RS06820 | -
CDP-diacylglycerol synthetase (n-C12:0) | CTP + 1,2-didodecanoyl-sn-glycerol 3-phosphate <=> PPi + H+ + CDP-1,2-didodecanoylglycerol | cytosol | 2.7.7.41 | BANH1_RS02885 | -
Phosphatidylserine syntase (n-C12:0) | L-Serine + CDP-1,2-didodecanoylglycerol => CMP + 2 H+ + phosphatidylserine didodecanoyl | cytosol | 2.7.8.8 | BANH1_RS02380 | -
Phosphatidylserine decarboxylase (n-C12:0) | 2 H+ + phosphatidylserine didodecanoyl <=> CO2 + phosphatidylethanolamine didodecanoyl | cytosol | 4.1.1.65 | BANH1_RS02375 | -
Phosphatidylglycerol synthase (n-C12:0) | Glycerol-3-phosphate + CDP-1,2-didodecanoylglycerol <=> CMP + Phosphatidylglycerophosphate didodecanoyl | cytosol | 2.7.8.5 | BANH1_RS02540 | -
Phosphatidylglycerol synthase (n-C18:0) | Glycerol-3-phosphate + CDP-1,2-dioctadecanoylglycerol <=> CMP + Phosphatidylglycerophosphate dioctadecanoyl | cytosol | 2.7.8.5 | BANH1_RS02540 | -
phosphatidylglycerol phosphate phosphatase (n-C18:0) | H2O + Phosphatidylglycerophosphate dioctadecanoyl => Phosphate + H+ + Phosphatidylglycerol dioctadecanoyl | cytosol | 3.1.3.27 | - | -
Lysophospholipase L2 (2-acylglycerophosphotidate, n-C16:0) | H2O + 2-hexadecanoyl-sn-glycerol 3-phosphate <=> 2 H+ + Glycerol-3-phosphate + Palmitate | cytosol | 3.1.1.5 | BANH1_RS03030 | -
glycerol-3-phosphate acyltransferase (C14:0) | Glycerol-3-phosphate + Myristoyl-ACP => ACP + 1-tetradecanoyl-sn-glycerol 3-phosphate | cytosol | 2.3.1.15 | BANH1_RS03150 and BANH1_RS03300 | -
1-tetradecanoyl-sn-glycerol 3-phosphate O-acyltransferase (n-C14:0) | H+ + Myristoyl-ACP + 1-tetradecanoyl-sn-glycerol 3-phosphate => ACP + 1,2-ditetradecanoyl-sn-glycerol 3-phosphate | cytosol | 2.3.1.51 | BANH1_RS06820 | -
CDP-diacylglycerol synthetase (n-C14:0) | CTP + 1,2-ditetradecanoyl-sn-glycerol 3-phosphate <=> PPi + H+ + CDP-1,2-ditetradecanoylglycerol | cytosol | 2.7.7.41 | BANH1_RS02885 | -
Phosphatidylserine syntase (n-C14:0) | L-Serine + CDP-1,2-ditetradecanoylglycerol => CMP + 2 H+ + phosphatidylserine ditetradecanoyl | cytosol | 2.7.8.8 | BANH1_RS02380 | -
Phosphatidylserine decarboxylase (n-C14:0) | 2 H+ + phosphatidylserine ditetradecanoyl <=> CO2 + phosphatidylethanolamine ditetradecanoyl | cytosol | 4.1.1.65 | BANH1_RS02375 | -
Phosphatidylglycerol synthase (n-C14:0) | Glycerol-3-phosphate + CDP-1,2-ditetradecanoylglycerol <=> CMP + Phosphatidylglycerophosphate ditetradecanoyl | cytosol | 2.7.8.5 | BANH1_RS02540 | -
Lysophospholipase L1 (2-acylglycerophosphotidate, n-C14:0) (periplasm) | H2O + 1-tetradecanoyl-sn-glycerol 3-phosphate <=> H+ + Glycerol-3-phosphate + Myristic acid | cytosol | 3.1.1.5 | BANH1_RS03030 | -
glycerol-3-phosphate acyltransferase (C18:1) | 2 H+ + Glycerol-3-phosphate + Octadecenoyl-ACP => ACP + 1-octadec-11-enoyl-sn-glycerol 3-phosphate | cytosol | 2.3.1.15 | BANH1_RS03150 and BANH1_RS03300 | -
1-octadec-7-enoyl-sn-glycerol 3-phosphate O-acyltransferase (n-C18:1) | H+ + Octadecenoyl-ACP + 1-octadec-11-enoyl-sn-glycerol 3-phosphate => ACP + 1,2-dioctadec-11-enoyl-sn-glycerol 3-phosphate | cytosol | 2.3.1.51 | BANH1_RS06820 | -
CDP-diacylglycerol synthetase (n-C18:1) | CTP + 1,2-dioctadec-11-enoyl-sn-glycerol 3-phosphate <=> PPi + H+ + CDP-1,2-dioctadec-11-enoylglycerol | cytosol | 2.7.7.41 | BANH1_RS02885 | -
Phosphatidylserine syntase (n-C18:1) | L-Serine + CDP-1,2-dioctadec-11-enoylglycerol => CMP + 2 H+ + phosphatidylserine dioctadec-11-enoyl | cytosol | 2.7.8.8 | BANH1_RS02380 | -
Phosphatidylserine decarboxylase (n-C18:1) | 2 H+ + phosphatidylserine dioctadec-11-enoyl <=> CO2 + phosphatidylethanolamine dioctadec-11-enoyl | cytosol | 4.1.1.65 | BANH1_RS02375 | -
Phosphatidylglycerol synthase (n-C14:1) | Glycerol-3-phosphate + CDP-1,2-ditetradec-7-enoylglycerol <=> CMP + Phosphatidylglycerophosphate ditetradec-7-enoyl | cytosol | 2.7.8.5 | BANH1_RS02540 | -
Lysophospholipase L2 (2-acylglycerophosphotidate, n-C14:0) | H2O + 2-tetradecanoyl-sn-glycerol 3-phosphate <=> 2 H+ + Glycerol-3-phosphate + Myristic acid | cytosol | 3.1.1.5 | BANH1_RS03030 | -
glycerol-3-phosphate acyltransferase (C14:1) | 2 H+ + Glycerol-3-phosphate + Tetradecenoyl-ACP => ACP + 1-tetradec-7-enoyl-sn-glycerol 3-phosphate | cytosol | 2.3.1.15 | BANH1_RS03150 and BANH1_RS03300 | -
Lysophospholipase L1 (2-acylglycerophosphotidate, n-C14:1) (periplasm) | H2O + 1-tetradec-7-enoyl-sn-glycerol 3-phosphate => 2 H+ + Glycerol-3-phosphate + tetradecenoate | cytosol | 3.1.1.5 | BANH1_RS03030 | -
glycerol-3-phosphate acyltransferase (C16:1) | 2 H+ + Glycerol-3-phosphate + Hexadecenoyl-ACP => ACP + 1-hexadec-9-enoyl-sn-glycerol 3-phosphate | cytosol | 2.3.1.15 | BANH1_RS03150 and BANH1_RS03300 | -
1-hexadec-7-enoyl-sn-glycerol 3-phosphate O-acyltransferase (n-C16:1) | H+ + Hexadecenoyl-ACP + 1-hexadec-9-enoyl-sn-glycerol 3-phosphate => ACP + 1,2-dihexadec-9-enoyl-sn-glycerol 3-phosphate | cytosol | 2.3.1.51 | BANH1_RS06820 | -
CDP-diacylglycerol synthetase (n-C16:1) | CTP + 1,2-dihexadec-9-enoyl-sn-glycerol 3-phosphate <=> PPi + H+ + CDP-1,2-dihexadec-9-enoylglycerol | cytosol | 2.7.7.41 | BANH1_RS02885 | -
Phosphatidylserine syntase (n-C16:1) | L-Serine + CDP-1,2-dihexadec-9-enoylglycerol => CMP + 2 H+ + phosphatidylserine dihexadec-9-enoyl | cytosol | 2.7.8.8 | BANH1_RS02380 | -
Phosphatidylserine decarboxylase (n-C16:1) | 2 H+ + phosphatidylserine dihexadec-9-enoyl <=> CO2 + phosphatidylethanolamine dihexadec-9enoyl | cytosol | 4.1.1.65 | BANH1_RS02375 | -
Phosphatidylglycerol synthase (n-C16:1) | Glycerol-3-phosphate + CDP-1,2-dihexadec-9-enoylglycerol <=> CMP + Phosphatidylglycerophosphate dihexadec-9-enoyl | cytosol | 2.7.8.5 | BANH1_RS02540 | -
Lysophospholipase L1 (2-acylglycerophosphotidate, n-C16:1) (periplasm) | H2O + 1-hexadec-9-enoyl-sn-glycerol 3-phosphate <=> 2 H+ + Glycerol-3-phosphate + hexadecenoate | cytosol | 3.1.1.5 | BANH1_RS03030 | -
glycerol-3-phosphate acyltransferase (C16:0) | 2 H+ + Glycerol-3-phosphate + Palmitoyl-ACP => ACP + 1-hexadecanoyl-sn-glycerol 3-phosphate | cytosol | 2.3.1.15 | BANH1_RS03150 and BANH1_RS03300 | -
1-hexadecanoyl-sn-glycerol 3-phosphate O-acyltransferase (n-C16:0) | H+ + Palmitoyl-ACP + 1-hexadecanoyl-sn-glycerol 3-phosphate => ACP + 1,2-dihexadecanoyl-sn-glycerol 3-phosphate | cytosol | 2.3.1.51 | BANH1_RS06820 | -
CDP-diacylglycerol synthetase (n-C16:0) | CTP + 1,2-dihexadecanoyl-sn-glycerol 3-phosphate <=> PPi + H+ + CDP-1,2-dihexadecanoylglycerol | cytosol | 2.7.7.41 | BANH1_RS02885 | -
Phosphatidylserine syntase (n-C16:0) | L-Serine + CDP-1,2-dihexadecanoylglycerol => CMP + 2 H+ + phosphatidylserine dihexadecanoyl | cytosol | 2.7.8.8 | BANH1_RS02380 | -
Phosphatidylserine decarboxylase (n-C16:0) | 2 H+ + phosphatidylserine dihexadecanoyl <=> CO2 + phosphatidylethanolamine dihexadecanoyl | cytosol | 4.1.1.65 | BANH1_RS02375 | -
Lysophospholipase L1 (2-acylglycerophosphoglycerol, n-C16:1) (periplasm) | H2O + 1-Acyl-sn-glycero-3-phosphoglycerol hexadec-9-enoyl <=> H+ + Glycerophosphoglycerol + hexadecenoate | cytosol | 3.1.1.5 | BANH1_RS03030 | -
Glycerophosphodiester phosphodiesterase (Glycerophosphoglycerol) | H2O + Glycerophosphoglycerol => H+ + Glycerol-3-phosphate + Glycerol | cytosol | 3.1.4.46 | BANH1_RS01640 | -
Lysophospholipase L2 (2-acylglycerophosphoglycerol, n-C12:0) | H2O + 2-Acyl-sn-glycero-3-phosphoglycerol dodecanoyl <=> H+ + ddca + Glycerophosphoglycerol | cytosol | 3.1.1.5 | BANH1_RS03030 | -
Lysophospholipase L1 (2-acylglycerophosphoethanolamine, n-C12:0) (periplasm) | H2O + 1-Acyl-sn-glycero-3-phosphoethanolamine dodecanoyl <=> H+ + Glycerophosphoethanolamine + ddca | cytosol | 3.1.1.5 | BANH1_RS03030 | -
Lysophospholipase L2 (2-acylglycerophosphoethanolamine, n-C18:1) | H2O + 2-Acyl-sn-glycero-3-phosphoethanolamine octadec-11-enoyl <=> H+ + Glycerophosphoethanolamine + octadecenoate | cytosol | 3.1.1.5 | BANH1_RS03030 | -
Lysophospholipase L2 (2-acylglycerophosphoethanolamine, n-C14:0) | H2O + 2-Acyl-sn-glycero-3-phosphoethanolamine tetradecanoyl <=> H+ + Glycerophosphoethanolamine + Myristic acid | cytosol | 3.1.1.5 | BANH1_RS03030 | -
Lysophospholipase L2 (2-acylglycerophosphoethanolamine, n-C18:0) | H2O + 2-Acyl-sn-glycero-3-phosphoethanolamine (n-C18:0) <=> H+ + Glycerophosphoethanolamine + ocdca | cytosol | 3.1.1.5 | BANH1_RS03030 | -
Lysophospholipase L1 (2-acylglycerophosphoethanolamine, n-C14:0) (periplasm) | H2O + 1-Acyl-sn-glycero-3-phosphoethanolamine tetradecanoyl <=> H+ + Glycerophosphoethanolamine + Myristic acid | cytosol | 3.1.1.5 | BANH1_RS03030 | -
sn-Glycero-3-phosphoethanolamine glycerophosphohydrolase | H2O + Glycerophosphoethanolamine => H+ + Glycerol-3-phosphate + Aminoethanol | cytosol | 3.1.4.2, 3.1.4.46 | BANH1_RS01640 | -
Lysophospholipase L1 (2-acylglycerophosphoethanolamine, n-C16:0) (periplasm) | H2O + 1-Acyl-sn-glycero-3-phosphoethanolamine hexadecanoyl <=> H+ + Palmitate + Glycerophosphoethanolamine | cytosol | 3.1.1.5 | BANH1_RS03030 | -
Lysophospholipase L1 (2-acylglycerophosphoglycerol, n-C16:0) (periplasm) | H2O + 1-Acyl-sn-glycero-3-phosphoglycerol hexadecanoyl <=> H+ + Palmitate + Glycerophosphoglycerol | cytosol | 3.1.1.5 | BANH1_RS03030 | -
Lysophospholipase L2 (2-acylglycerophosphoglycerol, n-C16:0) | H2O + 2-Acyl-sn-glycero-3-phosphoglycerol hexadecanoyl <=> H+ + Palmitate + Glycerophosphoglycerol | cytosol | 3.1.1.5 | BANH1_RS03030 | -
Lysophospholipase L1 (2-acylglycerophosphoglycerol, n-C18:0) (periplasm) | H2O + 1-Acyl-sn-glycero-3-phosphoglycerol octadecanoyl <=> H+ + ocdca + Glycerophosphoglycerol | cytosol | 3.1.1.5 | BANH1_RS03030 | -
Lysophospholipase L2 (2-acylglycerophosphoglycerol, n-C18:0) | H2O + 2-Acyl-sn-glycero-3-phosphoglycerol octadecanoyl <=> H+ + ocdca + Glycerophosphoglycerol | cytosol | 3.1.1.5 | BANH1_RS03030 | -
Lysophospholipase L1 (2-acylglycerophosphoglycerol, n-C14:1) (periplasm) | H2O + 1-Acyl-sn-glycero-3-phosphoglycerol tetradec-7-enoyl <=> H+ + Glycerophosphoglycerol + tetradecenoate | cytosol | 3.1.1.5 | BANH1_RS03030 | -
Lysophospholipase L2 (2-acylglycerophosphoglycerol, n-C14:0) | H2O + 2-Acyl-sn-glycero-3-phosphoglycerol tetradecanoyl <=> H+ + Glycerophosphoglycerol + Myristic acid | cytosol | 3.1.1.5 | BANH1_RS03030 | -
Lysophospholipase L2 (2-acylglycerophosphoglycerol, n-C18:1) | H2O + 2-Acyl-sn-glycero-3-phosphoglycerol octadec-11-enoyl <=> H+ + Glycerophosphoglycerol + octadecenoate | cytosol | 3.1.1.5 | BANH1_RS03030 | -
Lysophospholipase L1 (2-acylglycerophosphoglycerol, n-C12:0) (periplasm) | H2O + 1-Acyl-sn-glycero-3-phosphoglycerol dodecanoyl <=> H+ + ddca + Glycerophosphoglycerol | cytosol | 3.1.1.5 | BANH1_RS03030 | -
Lysophospholipase L1 (2-acylglycerophosphoglycerol, n-C14:0) (periplasm) | H2O + 1-Acyl-sn-glycero-3-phosphoglycerol tetradecanoyl <=> H+ + Glycerophosphoglycerol + Myristic acid | cytosol | 3.1.1.5 | BANH1_RS03030 | -
Lysophospholipase L1 (2-acylglycerophosphoglycerol, n-C18:1) (periplasm) | H2O + 1-Acyl-sn-glycero-3-phosphoglycerol octadec-11-enoyl <=> H+ + Glycerophosphoglycerol + octadecenoate | cytosol | 3.1.1.5 | BANH1_RS03030 | -
Lysophospholipase L2 (2-acylglycerophosphoglycerol, n-C16:1) | H2O + 2-Acyl-sn-glycero-3-phosphoglycerol hexadec-9-enoyl <=> H+ + Glycerophosphoglycerol + hexadecenoate | cytosol | 3.1.1.5 | BANH1_RS03030 | -
Lysophospholipase L2 (2-acylglycerophosphoethanolamine, n-C16:1) | H2O + 2-Acyl-sn-glycero-3-phosphoethanolamine hexadec-9-enoyl <=> H+ + Glycerophosphoethanolamine + hexadecenoate | cytosol | 3.1.1.5 | BANH1_RS03030 | -
Lysophospholipase L1 (2-acylglycerophosphoethanolamine, n-C14:1) (periplasm) | H2O + 1-Acyl-sn-glycero-3-phosphoethanolamine tetradec-7-enoyl <=> H+ + Glycerophosphoethanolamine + tetradecenoate | cytosol | 3.1.1.5 | BANH1_RS03030 | -
1-tetradec-7-enoyl-sn-glycerol 3-phosphate O-acyltransferase (n-C14:1) | H+ + Tetradecenoyl-ACP + 1-tetradec-7-enoyl-sn-glycerol 3-phosphate => ACP + 1,2-ditetradec-7-enoyl-sn-glycerol 3-phosphate | cytosol | 2.3.1.51 | BANH1_RS06820 | -
CDP-diacylglycerol synthetase (n-C14:1) | CTP + 1,2-ditetradec-7-enoyl-sn-glycerol 3-phosphate <=> PPi + H+ + CDP-1,2-ditetradec-7-enoylglycerol | cytosol | 2.7.7.41 | BANH1_RS02885 | -
Phosphatidylserine syntase (n-C14:1) | L-Serine + CDP-1,2-ditetradec-7-enoylglycerol => CMP + 2 H+ + phosphatidylserine ditetradec-7-enoyl | cytosol | 2.7.8.8 | BANH1_RS02380 | -
Phosphatidylserine decarboxylase (n-C14:1) | 2 H+ + phosphatidylserine ditetradec-7-enoyl <=> CO2 + phosphatidylethanolamine ditetradec-7-enoyl | cytosol | 4.1.1.65 | BANH1_RS02375 | -
1-octadecanoyl-sn-glycerol 3-phosphate O-acyltransferase (n-C18:0) | 2 H+ + Octadecanoyl-ACP + 1-octadecanoyl-sn-glycerol 3-phosphate => ACP + 1,2-dioctadecanoyl-sn-glycerol 3-phosphate | cytosol | 2.3.1.51 | BANH1_RS06820 | -
CDP-diacylglycerol synthetase (n-C18:0) | CTP + 1,2-dioctadecanoyl-sn-glycerol 3-phosphate <=> PPi + H+ + CDP-1,2-dioctadecanoylglycerol | cytosol | 2.7.7.41 | BANH1_RS02885 | -
Phosphatidylserine syntase (n-C18:0) | L-Serine + CDP-1,2-dioctadecanoylglycerol => CMP + 2 H+ + phosphatidylserine dioctadecanoyl | cytosol | 2.7.8.8 | BANH1_RS02380 | -
Phosphatidylserine decarboxylase (n-C18:0) | 2 H+ + phosphatidylserine dioctadecanoyl <=> CO2 + phosphatidylethanolamine dioctadecanoyl | cytosol | 4.1.1.65 | BANH1_RS02375 | -
sn-Glycero-3-phosphocholine glycerophosphohydrolase | H2O + Glycerophosphocholine => H+ + Glycerol-3-phosphate + Choline | cytosol | 3.1.4.2, 3.1.4.46 | BANH1_RS01640 | -
Lysophospholipase L2 (2-acylglycerophosphoglycerol, n-C14:1) | H2O + 2-Acyl-sn-glycero-3-phosphoglycerol tetradec-7-enoyl => H+ + Glycerophosphoglycerol + tetradecenoate | cytosol | 3.1.1.5 | BANH1_RS03030 | -
Lysophospholipase L2 (2-acylglycerophosphoethanolamine, n-C14:1) | H2O + 2-Acyl-sn-glycero-3-phosphoethanolamine tetradec-7-enoyl => H+ + Glycerophosphoethanolamine + tetradecenoate | cytosol | 3.1.1.5 | BANH1_RS03030 | -
Lysophospholipase L1 (2-acylglycerophosphoethanolamine, n-C18:0) (periplasm) | H2O + H+ + L-2-Lysophosphatidylethanolamine => Glycerophosphoethanolamine + ocdca | cytosol | 3.1.1.5 | BANH1_RS03030 | -
Lysophospholipase L2 (2-acylglycerophosphotidate, n-C14:1) | H2O + 2-tetradec-7-enoyl-sn-glycerol 3-phosphate => 2 H+ + Glycerol-3-phosphate + tetradecenoate | cytosol | 3.1.1.5 | BANH1_RS03030 | -

Subsystem: Glycerophospholipid metabolism